A KEGG organism pathway
Organism: Periplaneta americana (American cockroach) (Eukaryotes > Animals > Insects > other Insecta)
Derived from the reference map by orthology, which does not show that the pathway is active here.

[Reaction sequence 1]
(1) beta-D-Glucose 6-phosphate <=> D-Glucono-1,5-lactone 6-phosphate. beta-D-Glucose 6-phosphate + NADP+ <=> D-Glucono-1,5-lactone 6-phosphate + NADPH + H+ (R02736, EC 1.1.1.363, 1.1.1.49). Catalysed by glucose-6-phosphate 1-dehydrogenase: Zw (138707494). Alternatively: beta-D-Glucose 6-phosphate + NAD+ <=> D-Glucono-1,5-lactone 6-phosphate + NADH + H+ (R10907, EC 1.1.1.363). Catalysed by glucose-6-phosphate 1-dehydrogenase: Zw.
(2) D-Glucono-1,5-lactone 6-phosphate <=> 6-Phospho-D-gluconate. D-Glucono-1,5-lactone 6-phosphate + H2O <=> 6-Phospho-D-gluconate (R02035, EC 3.1.1.31). Catalysed by 6-phosphogluconolactonase: Pgls (138716282).
(3) 6-Phospho-D-gluconate <=> D-Ribulose 5-phosphate. 6-Phospho-D-gluconate + NADP+ <=> D-Ribulose 5-phosphate + CO2 + NADPH + H+ (R01528, EC 1.1.1.44). Catalysed by 6-phosphogluconate dehydrogenase: Pgd (138705263). Alternatively: 6-Phospho-D-gluconate + NAD+ <=> D-Ribulose 5-phosphate + CO2 + NADH + H+ (R10221, EC 1.1.1.343). Catalysed by 6-phosphogluconate dehydrogenase: Pgd.
(4) D-Ribulose 5-phosphate <=> D-Xylulose 5-phosphate (R01529, EC 5.1.3.1). Catalysed by ribulose-phosphate 3-epimerase: Rpe (138695982).
(5) From the product of step 3: D-Ribulose 5-phosphate <=> D-Ribose 5-phosphate. D-Ribose 5-phosphate <=> D-Ribulose 5-phosphate (R01056, EC 5.3.1.6). Catalysed by ribose 5-phosphate isomerase A: Rpi (138715079).
(6) D-Ribose 5-phosphate + D-Xylulose 5-phosphate <=> Sedoheptulose 7-phosphate + D-Glyceraldehyde 3-phosphate. Sedoheptulose 7-phosphate + D-Glyceraldehyde 3-phosphate <=> D-Ribose 5-phosphate + D-Xylulose 5-phosphate (R01641, EC 2.2.1.1). Catalysed by transketolase: 138707845.
(7) Sedoheptulose 7-phosphate + D-Glyceraldehyde 3-phosphate <=> D-Erythrose 4-phosphate + D-Fructose 6-phosphate (R08575, EC 2.2.1.2). Catalysed by transaldolase: Taldo (138696787).
(8) D-Erythrose 4-phosphate + D-Xylulose 5-phosphate <=> D-Fructose 6-phosphate + D-Glyceraldehyde 3-phosphate. D-Fructose 6-phosphate + D-Glyceraldehyde 3-phosphate <=> D-Erythrose 4-phosphate + D-Xylulose 5-phosphate (R01067, EC 2.2.1.1). Catalysed by transketolase: 138707845.
(9) D-Fructose 6-phosphate <=> alpha-D-Glucose 6-phosphate. alpha-D-Glucose 6-phosphate <=> D-Fructose 6-phosphate (R13199, EC 5.3.1.9). Catalysed by glucose-6-phosphate isomerase: Pgi (138695966).
(10) alpha-D-Glucose 6-phosphate <=> beta-D-Glucose 6-phosphate (R02739, EC 5.1.3.15, 5.3.1.9). Catalysed by glucose-6-phosphate 1-epimerase: 138712400; glucose-6-phosphate isomerase: Pgi.

[Reaction sequence 2 (genes listed for only part of it)]
(1) CO2 + D-Ribulose 1,5-bisphosphate <=> 3-Phospho-D-glycerate. Reaction R00024. No gene is listed for this step.
(2) 3-Phospho-D-glycerate <=> 3-Phospho-D-glyceroyl phosphate. ATP + 3-Phospho-D-glycerate <=> ADP + 3-Phospho-D-glyceroyl phosphate (R01512, EC 2.7.2.3). Catalysed by phosphoglycerate kinase: Pgk (138706278).
(3) 3-Phospho-D-glyceroyl phosphate <=> D-Glyceraldehyde 3-phosphate. D-Glyceraldehyde 3-phosphate + Orthophosphate + NAD+ <=> 3-Phospho-D-glyceroyl phosphate + NADH + H+ (R01061, EC 1.2.1.12). Catalysed by glyceraldehyde 3-phosphate dehydrogenase (phosphorylating): 138694238, 138709663, 138709666.
(4) D-Glyceraldehyde 3-phosphate <=> Glycerone phosphate (R01015, EC 5.3.1.1). Catalysed by triosephosphate isomerase (TIM): Tpi (138711962).
(5) D-Glyceraldehyde 3-phosphate + Glycerone phosphate <=> D-Fructose 1,6-bisphosphate. D-Fructose 1,6-bisphosphate <=> Glycerone phosphate + D-Glyceraldehyde 3-phosphate (R01068, EC 4.1.2.13). Catalysed by fructose-bisphosphate aldolase, class I: Ald1 (138711744).
(6) D-Fructose 1,6-bisphosphate <=> D-Fructose 6-phosphate. D-Fructose 1,6-bisphosphate + H2O <=> D-Fructose 6-phosphate + Orthophosphate (R00762, EC 3.1.3.11). Catalysed by fructose-1,6-bisphosphatase I: fbp (138698126).
(7) D-Fructose 6-phosphate + D-Glyceraldehyde 3-phosphate <=> D-Erythrose 4-phosphate + D-Xylulose 5-phosphate. Reaction R01067 (138707845), as in step 8 of reaction sequence 1.
(8) D-Erythrose 4-phosphate + Glycerone phosphate <=> Sedoheptulose 1,7-bisphosphate. Sedoheptulose 1,7-bisphosphate <=> Glycerone phosphate + D-Erythrose 4-phosphate (R01829, EC 4.1.2.13). Catalysed by fructose-bisphosphate aldolase, class I: Ald1.
(9) From the product of step 7: D-Erythrose 4-phosphate + D-Fructose 6-phosphate <=> Sedoheptulose 7-phosphate + D-Glyceraldehyde 3-phosphate. Reaction R08575 (Taldo), as in step 7 of reaction sequence 1.
(10) From the product of step 8: Sedoheptulose 1,7-bisphosphate <=> Sedoheptulose 7-phosphate. Reaction R01845. No gene is listed for this step.
(11) Sedoheptulose 7-phosphate + D-Glyceraldehyde 3-phosphate <=> D-Ribose 5-phosphate + D-Xylulose 5-phosphate. Reaction R01641 (138707845), as in step 6 of reaction sequence 1.
(12) D-Ribose 5-phosphate <=> D-Ribulose 5-phosphate. Reaction R01056 (Rpi), as in step 5 of reaction sequence 1.
(13) From the product of step 11: D-Xylulose 5-phosphate <=> D-Ribulose 5-phosphate. Reaction R01529 (Rpe), as in step 4 of reaction sequence 1.
(14) D-Ribulose 5-phosphate <=> D-Ribulose 1,5-bisphosphate. Reaction R01523. No gene is listed for this step.

[Further reactions]
Acetyl-CoA <=> Malonyl-CoA. ATP + Acetyl-CoA + HCO3- <=> ADP + Orthophosphate + Malonyl-CoA (R00742, EC 6.4.1.2). Catalysed by acetyl-CoA carboxylase / biotin carboxylase 1: ACC (138701679).
3-Hydroxypropionyl-CoA <=> Propenoyl-CoA. 3-Hydroxypropionyl-CoA <=> Propenoyl-CoA + H2O (R03045, EC 4.2.1.17). Catalysed by enoyl-CoA hydratase: 138701724, 138701725, 138705961, 138705962; enoyl-CoA hydratase / long-chain 3-hydroxyacyl-CoA dehydrogenase: Mtpalpha (138694398).
Propanoyl-CoA <=> (S)-Methylmalonyl-CoA. ATP + Propanoyl-CoA + HCO3- <=> ADP + Orthophosphate + (S)-Methylmalonyl-CoA (R01859, EC 6.4.1.3). Catalysed by propionyl-CoA carboxylase alpha subunit: 138706656; propionyl-CoA carboxylase beta subunit: 138706604.
Succinate <=> Fumarate. Quinone + Succinate <=> Hydroquinone + Fumarate (R02164, EC 1.3.5.1). Catalysed by succinate dehydrogenase (ubiquinone) flavoprotein subunit: 138700238, 138700239; succinate dehydrogenase (ubiquinone) iron-sulfur subunit: 138700983, 138701039; succinate dehydrogenase (ubiquinone) cytochrome b560 subunit: 138713907; succinate dehydrogenase (ubiquinone) membrane anchor subunit: SdhD (138692866).
Fumarate <=> (S)-Malate. (S)-Malate <=> Fumarate + H2O (R01082, EC 4.2.1.2). Catalysed by fumarate hydratase, class II: 138698867, 138703149.
Crotonoyl-CoA <=> (S)-3-Hydroxybutanoyl-CoA. (S)-3-Hydroxybutanoyl-CoA <=> Crotonoyl-CoA + H2O (R03026, EC 4.2.1.17). Catalysed by enoyl-CoA hydratase: 138701724, 138701725, 138705961, 138705962; enoyl-CoA hydratase / long-chain 3-hydroxyacyl-CoA dehydrogenase: Mtpalpha.
(S)-3-Hydroxybutanoyl-CoA <=> Acetoacetyl-CoA. (S)-3-Hydroxybutanoyl-CoA + NAD+ <=> Acetoacetyl-CoA + NADH + H+ (R01975, EC 1.1.1.35). Catalysed by 3-hydroxyacyl-CoA dehydrogenase: 138700270.
Acetoacetyl-CoA <=> Acetyl-CoA. 2 Acetyl-CoA <=> CoA + Acetoacetyl-CoA (R00238, EC 2.3.1.9). Catalysed by acetyl-CoA C-acetyltransferase: Acat1 (138698602), Acat2 (138708894).
Pyruvate <=> Oxaloacetate. ATP + Pyruvate + HCO3- <=> ADP + Orthophosphate + Oxaloacetate (R00344, EC 6.4.1.1). Catalysed by pyruvate carboxylase: 138708854, 138708856.
Oxaloacetate <=> (S)-Malate. (S)-Malate + NAD+ <=> Oxaloacetate + NADH + H+ (R00342, EC 1.1.1.37). Catalysed by malate dehydrogenase: 138703250, Mdh1 (138715418); malate dehydrogenase: Mdh2 (138701274), 138705701, 138709013, 138711596.
2-Oxoglutarate <=> Isocitrate. Isocitrate + NADP+ <=> 2-Oxoglutarate + CO2 + NADPH + H+ (R00267, EC 1.1.1.42). Catalysed by isocitrate dehydrogenase: 138704994, Idh (138713601).
Isocitrate <=> cis-Aconitate. Isocitrate <=> cis-Aconitate + H2O (R01900, EC 4.2.1.3). Catalysed by aconitate hydratase: 138697833, 138706061.
cis-Aconitate <=> Citrate. Citrate <=> cis-Aconitate + H2O (R01325, EC 4.2.1.3). Catalysed by aconitate hydratase: 138697833, 138706061.
Citrate <=> Acetyl-CoA. ATP + Citrate + CoA <=> ADP + Orthophosphate + Acetyl-CoA + Oxaloacetate (R00352, EC 2.3.3.8). Catalysed by ATP citrate (pro-S)-lyase: ATPCL (138715214).
Oxaloacetate + Acetyl-CoA <=> Citrate. Citrate + CoA <=> Acetyl-CoA + H2O + Oxaloacetate (R00351, EC 2.3.3.1). Catalysed by citrate synthase: 138706232, kdn (138708881).
Isocitrate <=> Oxalosuccinate. Isocitrate + NADP+ <=> Oxalosuccinate + NADPH + H+ (R01899, EC 1.1.1.42). Catalysed by isocitrate dehydrogenase: 138704994, Idh.
Oxalosuccinate <=> 2-Oxoglutarate. Oxalosuccinate <=> 2-Oxoglutarate + CO2 (R00268, EC 1.1.1.42). Catalysed by isocitrate dehydrogenase: 138704994, Idh.
2-Oxoglutarate <=> L-Glutamate. L-Glutamate + NADP+ + H2O <=> 2-Oxoglutarate + Ammonia + NADPH + H+ (R00248, EC 1.4.1.3). Catalysed by glutamate dehydrogenase (NAD(P)+): Gdh (138704703).
Glutaryl-CoA <=> Crotonoyl-CoA. Glutaryl-CoA + Electron-transferring flavoprotein <=> Crotonoyl-CoA + Reduced electron-transferring flavoprotein + CO2 (R02488, EC 1.3.8.6). Catalysed by glutaryl-CoA dehydrogenase: 138707908.
Glycine <=> L-Serine. 5,10-Methylenetetrahydrofolate + Glycine + H2O <=> Tetrahydrofolate + L-Serine (R00945, EC 2.1.2.1). Catalysed by glycine hydroxymethyltransferase: 138701785, 138715061.
L-Serine <=> Hydroxypyruvate. L-Serine + Glyoxylate <=> Hydroxypyruvate + Glycine (R00588, EC 2.6.1.45). Catalysed by alanine-glyoxylate transaminase / serine-glyoxylate transaminase / serine-pyruvate transaminase: Agxt (138701209).
Hydroxypyruvate <=> D-Glycerate. D-Glycerate + NAD+ <=> Hydroxypyruvate + NADH + H+ (R01388, EC 1.1.1.81). Catalysed by glyoxylate/hydroxypyruvate reductase: 138712095, 138712097, 138712111.
D-Glycerate <=> 2-Phospho-D-glycerate. D-Glycerate + ATP <=> 2-Phospho-D-glycerate + ADP (R08572, EC 2.7.1.165). Catalysed by glycerate 2-kinase: 138708952.
2-Phospho-D-glycerate <=> Phosphoenolpyruvate. 2-Phospho-D-glycerate <=> Phosphoenolpyruvate + H2O (R00658, EC 4.2.1.11). Catalysed by enolase 1/2/3: 138694239, 138696391, 138696414.
5-Carboxy-2-pentenoyl-CoA <=> (3S)-3-Hydroxyadipyl-CoA. 5-Carboxy-2-pentenoyl-CoA + H2O <=> (3S)-3-Hydroxyadipyl-CoA (R06942, EC 4.2.1.17). Catalysed by enoyl-CoA hydratase: 138701724, 138701725, 138705961, 138705962; enoyl-CoA hydratase / long-chain 3-hydroxyacyl-CoA dehydrogenase: Mtpalpha.
(3S)-3-Hydroxyadipyl-CoA <=> 3-Oxoadipyl-CoA. (3S)-3-Hydroxyadipyl-CoA + NAD+ <=> 3-Oxoadipyl-CoA + NADH + H+ (R06941, EC 1.1.1.35). Catalysed by 3-hydroxyacyl-CoA dehydrogenase: 138700270.
Oxaloacetate <=> L-Aspartate. L-Aspartate + 2-Oxoglutarate <=> Oxaloacetate + L-Glutamate (R00355, EC 2.6.1.1). Catalysed by aspartate aminotransferase, cytoplasmic: 138697559, 138697560, 138697561, 138697562, 138697563; aspartate aminotransferase, mitochondrial: Got2 (138694776).
Pyruvate <=> L-Alanine. L-Alanine + 2-Oxoglutarate <=> Pyruvate + L-Glutamate (R00258, EC 2.6.1.2). Catalysed by alanine transaminase: 138702635.
Acetate <=> Acetyl-CoA. ATP + Acetate + CoA <=> AMP + Diphosphate + Acetyl-CoA (R00235, EC 6.2.1.1). Catalysed by acetyl-CoA synthetase: AcCoAS (138692248).
Formate + Tetrahydrofolate <=> 10-Formyltetrahydrofolate. Tetrahydrofolate + Formate + ATP <=> ADP + Orthophosphate + 10-Formyltetrahydrofolate (R00943, EC 6.3.4.3). Catalysed by methylenetetrahydrofolate dehydrogenase (NADP+) / methenyltetrahydrofolate cyclohydrolase / formyltetrahydrofolate synthetase: pug (138709150).
10-Formyltetrahydrofolate <=> 5,10-Methenyltetrahydrofolate. 5,10-Methenyltetrahydrofolate + H2O <=> 10-Formyltetrahydrofolate + H+ (R01655, EC 3.5.4.9). Catalysed by methylenetetrahydrofolate dehydrogenase (NADP+) / methenyltetrahydrofolate cyclohydrolase / formyltetrahydrofolate synthetase: pug.
5,10-Methenyltetrahydrofolate <=> 5,10-Methylenetetrahydrofolate. 5,10-Methylenetetrahydrofolate + NADP+ <=> 5,10-Methenyltetrahydrofolate + NADPH (R01220, EC 1.5.1.5). Catalysed by methylenetetrahydrofolate dehydrogenase (NADP+) / methenyltetrahydrofolate cyclohydrolase / formyltetrahydrofolate synthetase: pug.
(2R)-3-Sulfolactate <=> 3-Sulfopyruvate. (2R)-3-Sulfolactate + NAD+ <=> 3-Sulfopyruvate + NADH + H+ (R07136, EC 1.1.1.37). Catalysed by malate dehydrogenase: 138703250, Mdh1; malate dehydrogenase: Mdh2, 138705701, 138709013, 138711596.
3-Oxopropanoate <=> Acetyl-CoA. 3-Oxopropanoate + CoA + NAD+ <=> Acetyl-CoA + CO2 + NADH + H+ (R00705, EC 1.2.1.18, 1.2.1.27). Catalysed by malonate-semialdehyde dehydrogenase (acetylating) / methylmalonate-semialdehyde dehydrogenase: 138710722.
3-Oxopropanoate <=> Acetyl-CoA. 3-Oxopropanoate + CoA + NADP+ <=> Acetyl-CoA + CO2 + NADPH + H+ (R00706, EC 1.2.1.18). Catalysed by malonate-semialdehyde dehydrogenase (acetylating) / methylmalonate-semialdehyde dehydrogenase: 138710722.
Glycerone <=> Glycerone phosphate. ATP + Glycerone <=> ADP + Glycerone phosphate (R01011, EC 2.7.1.29). Catalysed by triose/dihydroxyacetone kinase / FAD-AMP lyase (cyclizing): BHD (138713297).
D-Fructose 6-phosphate <=> D-Fructose 1,6-bisphosphate. ATP + D-Fructose 6-phosphate <=> ADP + D-Fructose 1,6-bisphosphate (R00756, EC 2.7.1.11). Catalysed by 6-phosphofructokinase 1: Pfk (138715308).
(S)-Malate <=> Pyruvate + CO2. (S)-Malate + NADP+ <=> Pyruvate + CO2 + NADPH + H+ (R00216, EC 1.1.1.40). Catalysed by malate dehydrogenase (oxaloacetate-decarboxylating)(NADP+): 138712319, 138712320.
Sulfate <=> Adenylyl sulfate. ATP + Sulfate <=> Diphosphate + Adenylyl sulfate (R00529, EC 2.7.7.4). Catalysed by 3'-phosphoadenosine 5'-phosphosulfate synthase: Papss (138691239).
Adenylyl sulfate <=> 3'-Phosphoadenylyl sulfate. ATP + Adenylyl sulfate <=> ADP + 3'-Phosphoadenylyl sulfate (R00509, EC 2.7.1.25). Catalysed by 3'-phosphoadenosine 5'-phosphosulfate synthase: Papss.
Acetaldehyde <=> Acetate. Acetaldehyde + NAD+ + H2O <=> Acetate + NADH + H+ (R00710, EC 1.2.1.3). Catalysed by aldehyde dehydrogenase (NAD+): 138701584, 138701756, Aldh (138707925), 138709088; aldehyde dehydrogenase family 7 member A1: Aldh7A1 (138691902).
Glycolate <=> Glyoxylate. Glycolate + NADP+ <=> Glyoxylate + NADPH + H+ (R00465, EC 1.1.1.79). Catalysed by glyoxylate/hydroxypyruvate reductase: 138712095, 138712097, 138712111.
Glycolate <=> Glyoxylate. Glycolate + Oxygen <=> Glyoxylate + Hydrogen peroxide (R00475, EC 1.1.3.15). Catalysed by (S)-2-hydroxy-acid oxidase: Hao (138713636).
Succinate <=> Succinyl-CoA. ITP + Succinate + CoA <=> IDP + Orthophosphate + Succinyl-CoA (R00727, EC 6.2.1.4). Catalysed by succinyl-CoA synthetase alpha subunit: Scsalpha1 (138692116); succinyl-CoA synthetase beta subunit: ScsbetaA (138703647), ScsbetaG (138707844).
Fumarate + Acetoacetate <=> 4-Fumarylacetoacetate. Acetoacetate + Fumarate <=> 4-Fumarylacetoacetate + H2O (R01364, EC 3.7.1.2). Catalysed by fumarylacetoacetase: Faa (138715048).
Pyruvate <=> Phosphoenolpyruvate. ATP + Pyruvate <=> ADP + Phosphoenolpyruvate (R00200, EC 2.7.1.40). Catalysed by pyruvate kinase: 138694692, 138694736.
3-Phosphonopyruvate <=> Phosphonoacetaldehyde. 3-Phosphonopyruvate <=> Phosphonoacetaldehyde + CO2 (R04053, EC 4.1.1.82). Catalysed by phosphonopyruvate decarboxylase: 138707993.
Pyruvate <=> Acetyl-CoA. Pyruvate + CoA + NAD+ <=> Acetyl-CoA + CO2 + NADH + H+ (R00209, EC 1.2.1.104). Catalysed by pyruvate dehydrogenase E1 component subunit alpha: 138692710, 138696993, 138701905; pyruvate dehydrogenase E1 component subunit beta: 138707651; dihydrolipoyl dehydrogenase: 138715253; pyruvate dehydrogenase E2 component (dihydrolipoyllysine-residue acetyltransferase): 138698411, muc (138709645).
Succinate semialdehyde <=> Succinate. Succinate semialdehyde + NAD+ + H2O <=> Succinate + NADH + H+ (R00713, EC 1.2.1.24). Catalysed by succinate-semialdehyde dehydrogenase: Ssadh (138708199).
Oxaloacetate <=> Phosphoenolpyruvate. GTP + Oxaloacetate <=> GDP + Phosphoenolpyruvate + CO2 (R00431, EC 4.1.1.32). Catalysed by phosphoenolpyruvate carboxykinase (GTP): Pepck1 (138695785).
Oxaloacetate <=> Phosphoenolpyruvate. ITP + Oxaloacetate <=> IDP + Phosphoenolpyruvate + CO2 (R00726, EC 4.1.1.32). Catalysed by phosphoenolpyruvate carboxykinase (GTP): Pepck1.
L-Glutamate <=> L-Glutamine. 2 L-Glutamate + NAD+ <=> L-Glutamine + 2-Oxoglutarate + NADH + H+ (R00093, EC 1.4.1.14). Catalysed by glutamate synthase (NADH): 138704693.
L-Glutamate <=> 2-Oxoglutarate. L-Glutamate + NAD+ + H2O <=> 2-Oxoglutarate + Ammonia + NADH + H+ (R00243, EC 1.4.1.3). Catalysed by glutamate dehydrogenase (NAD(P)+): Gdh.
2-Oxoglutarate <=> Succinyl-CoA. 2-Oxoglutarate + CoA + NAD+ <=> Succinyl-CoA + CO2 + NADH + H+ (R08549, EC 1.2.1.105). Catalysed by 2-oxoglutarate dehydrogenase E1 component: 138697100, Ogdh (138706860); dihydrolipoyl dehydrogenase: 138715253; 2-oxoglutarate dehydrogenase E2 component (dihydrolipoamide succinyltransferase): 138701463.
L-Glutamate <=> 4-Aminobutanoate. L-Glutamate <=> 4-Aminobutanoate + CO2 (R00261, EC 4.1.1.15). Catalysed by glutamate decarboxylase: Gad1 (138715045).
4-Aminobutanoate <=> Succinate semialdehyde. 4-Aminobutanoate + 2-Oxoglutarate <=> Succinate semialdehyde + L-Glutamate (R01648, EC 2.6.1.19). Catalysed by 4-aminobutyrate aminotransferase / (S)-3-amino-2-methylpropionate transaminase: Gabat (138706039).
L-Glutamate <=> L-Glutamyl-tRNA(Glu). tRNA(Glu) + L-Glutamate + ATP <=> L-Glutamyl-tRNA(Glu) + Diphosphate + AMP (R05578, EC 6.1.1.17). Catalysed by glutamyl-tRNA synthetase: GluRS-m (138713621); bifunctional glutamyl/prolyl-tRNA synthetase: GluProRS (138711767).
5-Aminolevulinate <=> Porphobilinogen. 2 5-Aminolevulinate <=> Porphobilinogen + 2 H2O (R00036, EC 4.2.1.24). Catalysed by porphobilinogen synthase: 138707906, 138714006.
Porphobilinogen <=> Hydroxymethylbilane. 4 Porphobilinogen + H2O <=> Hydroxymethylbilane + 4 Ammonia (R00084, EC 2.5.1.61). Catalysed by hydroxymethylbilane synthase: Hmbs (138696883).
Hydroxymethylbilane <=> Uroporphyrinogen III. Hydroxymethylbilane <=> Uroporphyrinogen III + H2O (R03165, EC 4.2.1.75). Catalysed by uroporphyrinogen-III synthase: 138694342.
Isocitrate <=> 2-Oxoglutarate. Isocitrate + NAD+ <=> 2-Oxoglutarate + CO2 + NADH + H+ (R00709, EC 1.1.1.41). Catalysed by isocitrate dehydrogenase (NAD+): Idh3b (138694323), Idh3a (138696377), 138708047, 138710998.
3-Phospho-D-glycerate <=> 3-Phosphonooxypyruvate. 3-Phospho-D-glycerate + NAD+ <=> 3-Phosphonooxypyruvate + NADH + H+ (R01513, EC 1.1.1.95). Catalysed by D-3-phosphoglycerate dehydrogenase / 2-oxoglutarate reductase: 138693345.
D-Ribose 5-phosphate <=> 5-Phospho-alpha-D-ribose 1-diphosphate. ATP + D-Ribose 5-phosphate <=> AMP + 5-Phospho-alpha-D-ribose 1-diphosphate (R01049, EC 2.7.6.1). Catalysed by ribose-phosphate pyrophosphokinase: Prps (138716147).
L-2-Aminoadipate 6-semialdehyde <=> L-2-Aminoadipate. L-2-Aminoadipate 6-semialdehyde + NAD+ + H2O <=> L-2-Aminoadipate + NADH + H+ (R03102, EC 1.2.1.31). Catalysed by aldehyde dehydrogenase family 7 member A1: Aldh7A1.
L-2-Aminoadipate 6-semialdehyde <=> L-2-Aminoadipate. L-2-Aminoadipate 6-semialdehyde + NADP+ + H2O <=> L-2-Aminoadipate + NADPH + H+ (R03103, EC 1.2.1.31). Catalysed by aldehyde dehydrogenase family 7 member A1: Aldh7A1.
L-Serine <=> 5,10-Methylenetetrahydromethanopterin. L-Serine + 5,6,7,8-Tetrahydromethanopterin <=> 5,10-Methylenetetrahydromethanopterin + Glycine + H2O (R09099, EC 2.1.2.1). Catalysed by glycine hydroxymethyltransferase: 138701785, 138715061.
2-Phospho-D-glycerate <=> 3-Phospho-D-glycerate (R01518, EC 5.4.2.11, 5.4.2.12). Catalysed by 2,3-bisphosphoglycerate-dependent phosphoglycerate mutase: Pglym78 (138693138), 138713367; 2,3-bisphosphoglycerate-independent phosphoglycerate mutase: 138694245.
alpha-D-Glucose 6-phosphate <=> beta-D-Fructose 6-phosphate (R02740, EC 5.3.1.9). Catalysed by glucose-6-phosphate isomerase: Pgi.
Homogentisate <=> 4-Maleylacetoacetate. Homogentisate + Oxygen <=> 4-Maleylacetoacetate (R02519, EC 1.13.11.5). Catalysed by homogentisate 1,2-dioxygenase: hgo (138712248).
4-Maleylacetoacetate <=> 4-Fumarylacetoacetate (R03181, EC 5.2.1.2). Catalysed by maleylacetoacetate isomerase: 138693130.
3-Fumarylpyruvate <=> Fumarate + Pyruvate. 3-Fumarylpyruvate + H2O <=> Fumarate + Pyruvate (R01085, EC 3.7.1.5). Catalysed by acylpyruvate hydrolase: 138697528, 138697529.
S-(Hydroxymethyl)glutathione <=> S-Formylglutathione. S-(Hydroxymethyl)glutathione + NAD+ <=> S-Formylglutathione + NADH + H+ (R06983, EC 1.1.1.284). Catalysed by S-(hydroxymethyl)glutathione dehydrogenase / alcohol dehydrogenase: Fdh (138712538).
S-Formylglutathione <=> Formate. S-Formylglutathione + H2O <=> Formate + Glutathione (R00527, EC 3.1.2.12). Catalysed by S-formylglutathione hydrolase: 138703566.
Xanthine <=> Urate. Xanthine + NAD+ + H2O <=> Urate + NADH + H+ (R02103, EC 1.17.1.4). Catalysed by xanthine dehydrogenase/oxidase: 138700323, 138700325, 138707855, 138707859, 138708125.
Urate <=> 5-Hydroxyisourate. Urate + Oxygen + H2O <=> 5-Hydroxyisourate + Hydrogen peroxide (R02106, EC 1.7.3.3). Catalysed by urate oxidase: Uro (138703502).
(S)-Allantoin <=> Allantoate. (S)-Allantoin + H2O <=> Allantoate (R02425, EC 3.5.2.5). Catalysed by allantoinase: 138700884.
Allantoate <=> (S)-Ureidoglycolate + Urea. Allantoate + H2O <=> (S)-Ureidoglycolate + Urea (R02422, EC 3.5.3.4). Catalysed by allantoicase: 138710502.
Ammonia <=> L-Glutamine. ATP + L-Glutamate + Ammonia <=> ADP + Orthophosphate + L-Glutamine (R00253, EC 6.3.1.2). Catalysed by glutamine synthetase: Gs2 (138691986).
1,3,7-Trimethyluric acid <=> 3,6,8-Trimethylallantoin. 1,3,7-Trimethyluric acid + Oxygen + 2 H2O <=> 3,6,8-Trimethylallantoin + CO2 + Hydrogen peroxide (R07981, EC 1.7.3.3). Catalysed by urate oxidase: Uro.
3'-Phosphoadenylyl sulfate <=> Adenylyl sulfate. 3'-Phosphoadenylyl sulfate + H2O <=> Adenylyl sulfate + Orthophosphate (R00508, EC 3.1.3.7). Catalysed by 3'(2'), 5'-bisphosphate nucleotidase: 138699726; Golgi-resident PAP phosphatase: 138691293.
Sulfite <=> Sulfate. Sulfite + Oxygen + H2O <=> Sulfate + Hydrogen peroxide (R00533, EC 1.8.3.1). Catalysed by sulfite oxidase: shop (138696578).
Hydrogen sulfide <=> S-Sulfanylglutathione. Hydrogen sulfide + Glutathione + Quinone <=> S-Sulfanylglutathione + Hydroquinone (R11929, EC 1.8.5.8). Catalysed by eukaryotic sulfide quinone oxidoreductase: Sqor (138705712).
S-Sulfanylglutathione <=> Sulfite. S-Sulfanylglutathione + Oxygen + H2O <=> Glutathione + Sulfite (R08678, EC 1.13.11.18). Catalysed by sulfur dioxygenase: 138700101.
Methanethiol <=> Hydrogen sulfide. Methanethiol + Oxygen + H2O <=> Hydrogen sulfide + Formaldehyde + Hydrogen peroxide (R01851, EC 1.8.3.4). Catalysed by methanethiol oxidase: 138706379, 138706383.
D-Glucose 1-phosphate <=> UDP-glucose. UTP + D-Glucose 1-phosphate <=> Diphosphate + UDP-glucose (R00289, EC 2.7.7.9). Catalysed by UTP--glucose-1-phosphate uridylyltransferase: UGP (138698699).
UDP-glucose <=> UDP-glucuronate. UDP-glucose + H2O + 2 NAD+ <=> UDP-glucuronate + 2 NADH + 2 H+ (R00286, EC 1.1.1.22). Catalysed by UDPglucose 6-dehydrogenase: sgl (138707127).
O-Phospho-L-serine <=> L-Serine. O-Phospho-L-serine + H2O <=> L-Serine + Orthophosphate (R00582, EC 3.1.3.3). Catalysed by phosphoserine phosphatase: aay (138715145).
Ethanol <=> Acetaldehyde. Ethanol + NADP+ <=> Acetaldehyde + NADPH + H+ (R00746, EC 1.1.1.2). Catalysed by alcohol dehydrogenase (NADP+): 138692955, 138699955, 138704553, 138704554, 138704555, 138704556, 138704558, 138704559.
Ethanol <=> Acetaldehyde. Ethanol + NAD+ <=> Acetaldehyde + NADH + H+ (R00754, EC 1.1.1.1). Catalysed by S-(hydroxymethyl)glutathione dehydrogenase / alcohol dehydrogenase: Fdh.
D-Fructose <=> D-Fructose 1-phosphate. ATP + D-Fructose <=> ADP + D-Fructose 1-phosphate (R00866, EC 2.7.1.3). Catalysed by ketohexokinase: 138691898.
D-Fructose 1-phosphate <=> Glycerone phosphate. D-Fructose 1-phosphate <=> Glycerone phosphate + D-Glyceraldehyde (R02568, EC 4.1.2.13). Catalysed by fructose-bisphosphate aldolase, class I: Ald1.
alpha-D-Glucose <=> beta-D-Glucose (R01602, EC 5.1.3.3). Catalysed by aldose 1-epimerase: 138701593, 138701594, 138701595, 138714633.
D-Glucono-1,5-lactone <=> D-Gluconic acid. D-Glucono-1,5-lactone + H2O <=> D-Gluconic acid (R01519, EC 3.1.1.17). Catalysed by gluconolactonase: 138694601, 138694661, 138694662, 138708865, 138708866, 138708868, 138708870.
beta-D-Glucose <=> beta-D-Glucose 6-phosphate. ATP + beta-D-Glucose <=> ADP + beta-D-Glucose 6-phosphate (R01600, EC 2.7.1.1). Catalysed by hexokinase: Hex-A (138691808), 138698498, 138714769.
beta-D-Glucose <=> beta-D-Glucose 6-phosphate. beta-D-Glucose + ADP <=> beta-D-Glucose 6-phosphate + AMP (R09086, EC 2.7.1.147). Catalysed by ADP-dependent glucokinase: 138698042.
alpha-D-Glucose <=> alpha-D-Glucose 6-phosphate. ATP + alpha-D-Glucose <=> ADP + alpha-D-Glucose 6-phosphate (R01786, EC 2.7.1.1). Catalysed by hexokinase: Hex-A, 138698498, 138714769.
alpha-D-Glucose <=> alpha-D-Glucose 6-phosphate. alpha-D-Glucose + ADP <=> alpha-D-Glucose 6-phosphate + AMP (R09085, EC 2.7.1.147). Catalysed by ADP-dependent glucokinase: 138698042.
D-Glucose 1-phosphate <=> alpha-D-Glucose 6-phosphate (R00959, EC 5.4.2.2). Catalysed by phosphoglucomutase: Pgm1 (138707370); phosphoglucomutase / phosphopentomutase: Pgm2a (138696143).
Butanoyl-CoA <=> Crotonoyl-CoA. Butanoyl-CoA + FAD <=> FADH2 + Crotonoyl-CoA (R01175, EC 1.3.8.1). Catalysed by butyryl-CoA dehydrogenase: Arc42 (138700908), 138715216.
myo-Inositol <=> 2,4,6/3,5-Pentahydroxycyclohexanone. myo-Inositol + NAD+ <=> 2,4,6/3,5-Pentahydroxycyclohexanone + NADH + H+ (R01183, EC 1.1.1.18). Catalysed by myo-inositol 2-dehydrogenase / D-chiro-inositol 1-dehydrogenase: 138709548, 138711934, 138711937.
Benzoyl phosphate <=> Benzoate. Benzoyl phosphate + H2O <=> Benzoate + Orthophosphate (R01421, EC 3.6.1.7). Catalysed by acylphosphatase: 138695897, 138705063.
Pyridoxamine <=> Pyridoxal. Pyridoxamine + H2O + Oxygen <=> Pyridoxal + Ammonia + Hydrogen peroxide (R01710, EC 1.4.3.5). Catalysed by pyridoxamine 5'-phosphate oxidase: 138701158.
Pyridoxine <=> Pyridoxal. Pyridoxine + Oxygen <=> Pyridoxal + Hydrogen peroxide (R01711, EC 1.4.3.5). Catalysed by pyridoxamine 5'-phosphate oxidase: 138701158.
L-Threonine <=> Glycine. L-Threonine <=> Glycine + Acetaldehyde (R00751, EC 4.1.2.48). Catalysed by threonine aldolase: 138701694.
(S)-Lactate <=> Pyruvate. (S)-Lactate + NAD+ <=> Pyruvate + NADH + H+ (R00703, EC 1.1.1.27). Catalysed by L-lactate dehydrogenase: 138702688, 138703016.
epsilon-Caprolactone <=> 6-Hydroxyhexanoic acid. epsilon-Caprolactone + H2O <=> 6-Hydroxyhexanoic acid (R03751, EC 3.1.1.17). Catalysed by gluconolactonase: 138694601, 138694661, 138694662, 138708865, 138708866, 138708868, 138708870.
6-Hydroxyhexanoic acid <=> Adipate semialdehyde. 6-Hydroxyhexanoic acid + NADP+ <=> Adipate semialdehyde + NADPH + H+ (R05231, EC 1.1.1.2). Catalysed by alcohol dehydrogenase (NADP+): 138692955, 138699955, 138704553, 138704554, 138704555, 138704556, 138704558, 138704559.
3-Hydroxy-3-(4-methylpent-3-en-1-yl)glutaryl-CoA <=> 7-Methyl-3-oxo-6-octenoyl-CoA. 3-Hydroxy-3-(4-methylpent-3-en-1-yl)glutaryl-CoA <=> 7-Methyl-3-oxo-6-octenoyl-CoA + Acetate (R08090, EC 4.1.3.4). Catalysed by hydroxymethylglutaryl-CoA lyase: Hmgcl (138696933).
3-Hydroxy-5-methylhex-4-enoyl-CoA <=> 5-Methyl-3-oxo-4-hexenoyl-CoA. 3-Hydroxy-5-methylhex-4-enoyl-CoA + NAD+ <=> 5-Methyl-3-oxo-4-hexenoyl-CoA + NADH + H+ (R08094, EC 1.1.1.35). Catalysed by 3-hydroxyacyl-CoA dehydrogenase: 138700270.
O-Phospho-L-serine <=> 3-Phosphonooxypyruvate. O-Phospho-L-serine + 2-Oxoglutarate <=> 3-Phosphonooxypyruvate + L-Glutamate (R04173, EC 2.6.1.52). Catalysed by phosphoserine aminotransferase: 138694737.
Chloroacetaldehyde <=> Chloroacetic acid. Chloroacetaldehyde + NAD+ + H2O <=> Chloroacetic acid + NADH + H+ (R05286, EC 1.2.1.3). Catalysed by aldehyde dehydrogenase (NAD+): 138701584, 138701756, Aldh, 138709088.
trans-3-Chloro-2-propene-1-ol <=> trans-3-Chloroallyl aldehyde. trans-3-Chloro-2-propene-1-ol + NAD+ <=> trans-3-Chloroallyl aldehyde + NADH + H+ (R05233, EC 1.1.1.1). Catalysed by S-(hydroxymethyl)glutathione dehydrogenase / alcohol dehydrogenase: Fdh.
trans-3-Chloroallyl aldehyde <=> trans-3-Chloroacrylic acid. trans-3-Chloroallyl aldehyde + H2O <=> trans-3-Chloroacrylic acid + 2 H+ (R05237, EC 1.2.1.3). Catalysed by aldehyde dehydrogenase (NAD+): 138701584, 138701756, Aldh, 138709088.
cis-3-Chloro-2-propene-1-ol <=> cis-3-Chloroallyl aldehyde. cis-3-Chloro-2-propene-1-ol + NAD+ <=> cis-3-Chloroallyl aldehyde + NADH + H+ (R05234, EC 1.1.1.1). Catalysed by S-(hydroxymethyl)glutathione dehydrogenase / alcohol dehydrogenase: Fdh.
cis-3-Chloroallyl aldehyde <=> cis-3-Chloroacrylic acid. cis-3-Chloroallyl aldehyde + H2O <=> cis-3-Chloroacrylic acid + 2 H+ (R05238, EC 1.2.1.3). Catalysed by aldehyde dehydrogenase (NAD+): 138701584, 138701756, Aldh, 138709088.
1-Hydroxymethylnaphthalene <=> 1-Naphthaldehyde. 1-Hydroxymethylnaphthalene + NAD+ <=> 1-Naphthaldehyde + NADH + H+ (R06917, EC 1.1.1.1). Catalysed by S-(hydroxymethyl)glutathione dehydrogenase / alcohol dehydrogenase: Fdh.
(2-Naphthyl)methanol <=> 2-Naphthaldehyde. (2-Naphthyl)methanol + NAD+ <=> 2-Naphthaldehyde + NADH + H+ (R06927, EC 1.1.1.1). Catalysed by S-(hydroxymethyl)glutathione dehydrogenase / alcohol dehydrogenase: Fdh.
L-Fuconate <=> 2-Dehydro-3-deoxy-L-fuconate. L-Fuconate <=> 2-Dehydro-3-deoxy-L-fuconate + H2O (R03688, EC 4.2.1.68). Catalysed by L-fuconate dehydratase: 138713293.
1D-chiro-Inositol <=> 1-Keto-D-chiro-inositol. 1D-chiro-Inositol + NAD+ <=> 1-Keto-D-chiro-inositol + NADH + H+ (R09951, EC 1.1.1.369). Catalysed by myo-inositol 2-dehydrogenase / D-chiro-inositol 1-dehydrogenase: 138709548, 138711934, 138711937.

[Other genes on the map]
Amacr (138711009): (RefSeq) alpha-methylacyl-CoA racemase [K01796; EC 5.1.99.4]
138696566: fucose mutarotase-like [K02431; EC 5.1.3.29]

The pathway described above: Microbial metabolism in diverse environments - Periplaneta americana (American cockroach)
KEGG pathway pame01120
Class: Pathway map

[Modules complete in this genome]
Pentose phosphate pathway (Pentose phosphate cycle) (M00004)
Pentose phosphate pathway, oxidative phase, glucose-6P => ribulose-5P (M00006)
Pentose phosphate pathway, non-oxidative phase, fructose-6P => ribose-5P (M00007)
